GPB:bin_000083 (msysbio/microbetag): Exchange and demand reactions
Organism: an organism or community that the file does not name
4 reactions.

Boundary reactions, cytosol, leaves the system: 5'-deoxyribose; Aminoacetaldehyde.

Boundary reactions, extracellular space, both ways: Myo-Inositol; Propanoyl phosphate.